RA8 (SystemsBioinformatics/pub-data): ectoine degradation
Organism: Pseudomonas putida KT2440
3 reactions and 4 genes.

reaction | equation | compartment | EC | gene rule | PMID
ectoine hydrolase | ectoine + H2O => N2-acetyl-L-2,4-diaminobutanoate | system | 3.5.4.44 | PP_4432 | -
N2-acetyl-L-2,4-diaminobutanoate deacetylase | N2-acetyl-L-2,4-diaminobutanoate + H2O => acetate + L-2,4-diaminobutanoate | system | 3.5.1.125 | PP_4423 | -
diaminobutyrate--2-oxoglutarate transaminase;L-2,4-diaminobutyrate:2-ketoglutarate 4-aminotransferase;L-2,4-diaminobutyrate aminotransferase;diaminobutyrate-2-oxoglutarate transaminase | 2-oxoglutarate + L-2,4-diaminobutanoate <=> L-glutamate + L-aspartate-semialdehyde | system | 2.6.1.76 | PP_2800 or PP_4223 | -

Genes: PP_2800, PP_4223, PP_4423, PP_4432